Biotin metabolism - Geobacillus sp. WCH70
KEGG pathway gwc00780
Organism: Geobacillus sp. WCH70 (Prokaryotes > Bacteria > Bacilli > Geobacillus)
Projected from a reference pathway through KEGG orthologs, so not all of it need apply to this organism.
Class: Metabolism > Metabolism of cofactors and vitamins

## Biotin biosynthesis, pimeloyl-ACP/CoA => biotin (module M00123, complete in this genome)
(1) Pimeloyl-[acyl-carrier protein] => 8-Amino-7-oxononanoate. Pimeloyl-[acyl-carrier protein] + L-Alanine <=> 8-Amino-7-oxononanoate + Acyl-carrier protein + CO2 (R10124, EC 2.3.1.47). Catalysed by 8-amino-7-oxononanoate synthase: GWCH70_2045.
(2) New starting compound: Pimeloyl-CoA => 8-Amino-7-oxononanoate. Pimeloyl-CoA + L-Alanine <=> 8-Amino-7-oxononanoate + CoA + CO2 (R03210, EC 2.3.1.47). Catalysed by 8-amino-7-oxononanoate synthase: GWCH70_2045.
(3) 8-Amino-7-oxononanoate => 7,8-Diaminononanoate. S-Adenosyl-L-methionine + 8-Amino-7-oxononanoate <=> S-Adenosyl-4-methylthio-2-oxobutanoate + 7,8-Diaminononanoate (R03231, EC 2.6.1.62). Catalysed by adenosylmethionine---8-amino-7-oxononanoate aminotransferase: GWCH70_2945.
(4) 7,8-Diaminononanoate => Dethiobiotin. ATP + 7,8-Diaminononanoate + CO2 <=> ADP + Orthophosphate + Dethiobiotin (R03182, EC 6.3.3.3). Catalysed by dethiobiotin synthetase: GWCH70_2946.
(5) Dethiobiotin => Biotin. Dethiobiotin + Sulfur donor + 2 S-Adenosyl-L-methionine + 2 e- + 2 H+ <=> Biotin + 2 L-Methionine + 2 5'-Deoxyadenosine (R01078, EC 2.8.1.6). Catalysed by biotin synthase: GWCH70_1877.

## Pimeloyl-ACP biosynthesis, BioC-BioH pathway, malonyl-ACP => pimeloyl-ACP (module M00572, partly present)
(1) Malonyl-[acyl-carrier protein] => Malonyl-[acp] methyl ester. Reaction R09543. No gene is listed for this step.
(2) Malonyl-[acp] methyl ester => 3-Ketoglutaryl-[acp] methyl ester. Malonyl-[acp] methyl ester + Malonyl-[acyl-carrier protein] <=> 3-Ketoglutaryl-[acp] methyl ester + CO2 + Acyl-carrier protein (R10115, EC 2.3.1.179). Catalysed by 3-oxoacyl-[acyl-carrier-protein] synthase II: GWCH70_0750.
(3) 3-Ketoglutaryl-[acp] methyl ester => 3-Hydroxyglutaryl-[acp] methyl ester. 3-Ketoglutaryl-[acp] methyl ester + NADPH + H+ <=> 3-Hydroxyglutaryl-[acp] methyl ester + NADP+ (R10116, EC 1.1.1.100). Catalysed by 3-oxoacyl-[acyl-carrier protein] reductase: GWCH70_0923, GWCH70_1081, GWCH70_1182, GWCH70_2699, GWCH70_1779.
(4) 3-Hydroxyglutaryl-[acp] methyl ester => Enoylglutaryl-[acp] methyl ester. 3-Hydroxyglutaryl-[acp] methyl ester <=> Enoylglutaryl-[acp] methyl ester + H2O (R10117, EC 4.2.1.59). Catalysed by 3-hydroxyacyl-[acyl-carrier-protein] dehydratase: GWCH70_3278.
(5) Enoylglutaryl-[acp] methyl ester => Glutaryl-[acp] methyl ester. Enoylglutaryl-[acp] methyl ester + NADPH + H+ <=> Glutaryl-[acp] methyl ester + NADP+ (R10118, EC 1.3.1.10). Catalysed by enoyl-[acyl-carrier protein] reductase I: GWCH70_0780.
(6) Glutaryl-[acp] methyl ester => 3-Ketopimeloyl-[acp] methyl ester. Glutaryl-[acp] methyl ester + Malonyl-[acyl-carrier protein] <=> 3-Ketopimeloyl-[acp] methyl ester + CO2 + Acyl-carrier protein (R10119, EC 2.3.1.179). Catalysed by 3-oxoacyl-[acyl-carrier-protein] synthase II: GWCH70_0750.
(7) 3-Ketopimeloyl-[acp] methyl ester => 3-Hydroxypimeloyl-[acp] methyl ester. 3-Ketopimeloyl-[acp] methyl ester + NADPH + H+ <=> 3-Hydroxypimeloyl-[acp] methyl ester + NADP+ (R10120, EC 1.1.1.100). Catalysed by 3-oxoacyl-[acyl-carrier protein] reductase: GWCH70_0923, GWCH70_1081, GWCH70_1182, GWCH70_2699, GWCH70_1779.
(8) 3-Hydroxypimeloyl-[acp] methyl ester => Enoylpimeloyl-[acp] methyl ester. 3-Hydroxypimeloyl-[acp] methyl ester <=> Enoylpimeloyl-[acp] methyl ester + H2O (R10121, EC 4.2.1.59). Catalysed by 3-hydroxyacyl-[acyl-carrier-protein] dehydratase: GWCH70_3278.
(9) Enoylpimeloyl-[acp] methyl ester => Pimeloyl-[acyl-carrier protein] methyl ester. Enoylpimeloyl-[acp] methyl ester + NADPH + H+ <=> Pimeloyl-[acyl-carrier protein] methyl ester + NADP+ (R10122, EC 1.3.1.10). Catalysed by enoyl-[acyl-carrier protein] reductase I: GWCH70_0780.
(10) Pimeloyl-[acyl-carrier protein] methyl ester => Pimeloyl-[acyl-carrier protein]. Reaction R09725. No gene is listed for this step.

## Further reactions
- 8-Amino-7-(carboxyamino)nonanoate => Dethiobiotin. 8-Amino-7-(carboxyamino)nonanoate + ATP <=> Dethiobiotin + ADP + Orthophosphate (R12934, EC 6.3.3.3). Catalysed by dethiobiotin synthetase: GWCH70_2946.
- Biotin => Biotinyl-5'-AMP. ATP + Biotin <=> Diphosphate + Biotinyl-5'-AMP (R01074, EC 6.3.4.15). Catalysed by BirA family transcriptional regulator, biotin operon repressor / biotin---[acetyl-CoA-carboxylase] ligase: GWCH70_2119.
- Biotinyl-5'-AMP => Holo-[carboxylase]. Biotinyl-5'-AMP + Apo-[carboxylase] <=> AMP + Holo-[carboxylase] (R05145, EC 6.3.4.15). Catalysed by BirA family transcriptional regulator, biotin operon repressor / biotin---[acetyl-CoA-carboxylase] ligase: GWCH70_2119.

## Modules complete in this genome
- Biotin biosynthesis, pimeloyl-ACP/CoA => biotin (M00123)
